One subsystem of AGORA2 Helicobacter pylori Hp P 4c, a genome-scale metabolic model of Helicobacter pylori Hp P 4c, version 2.01: 10 reactions and 1 gene.
Reactions are grouped by the subsystem they have in other AGORA2 strains.

reaction | equation | compartment | EC | gene rule | PMID
Cobinamide adenyltransferase | ATP + Cobinamide + H+ <-> Adenosyl cobinamide + triphosphate(5-) | cytoplasm | 2.5.1.17 | - | -
Adenosyl cobinamide kinase | Adenosyl cobinamide + ATP -> Adenosyl cobinamide phosphate + ADP + H+ | cytoplasm | 2.7.1.156 | - | -
Adenosyl cobinamide phosphate guanyltransferase | Adenosyl cobinamide phosphate + GTP + H+ -> Adenosine-GDP-cobinamide + Diphosphate | cytoplasm | 2.7.1.156 | - | -
Adenosylcobalamin 5-phosphate synthase | Adenosine-GDP-cobinamide + N1-(alpha-D-ribosyl)-5,6-dimethylbenzimidazole -> Adenosylcobalamin + GMP + H+ | cytoplasm | 3.1.3.73 | - | -
Oxygen Independent coproporphyrinogen-III oxidase | 2 S-Adenosyl-L-methionine + Coproporphyrinogen III -> 2 CO2 + 2 5-Deoxyadenosine + 2 L-methionine + Protoporphyrinogen IX | cytoplasm | 1.3.99.22 | AYS34_RS04280 | -
protoporphyrinogen oxidase (anaerobic) | 3 Fumarate + Protoporphyrinogen IX -> Protoporphyrin + 3 Succinate | cytoplasm | 1.3.3.4 | - | -
alpha-ribazole 5-phosphate phosphatase | N1-(5-Phospho-alpha-D-ribosyl)-5,6-dimethylbenzimidazole + H2O -> phosphate + N1-(alpha-D-ribosyl)-5,6-dimethylbenzimidazole | cytoplasm | 3.1.3.- | - | -
uroporphyrinogen methyltransferase | 2 S-Adenosyl-L-methionine + Uroporphyrinogen III -> 2 S-Adenosyl-L-homocysteine + dihydrosirohydrochlorin + H+ | cytoplasm | 2.1.1.107 | - | -
sirohydrochlorin dehydrogenase (NAD) | dihydrosirohydrochlorin + NAD+ -> H+ + NADH + sirohydrochlorin | cytoplasm | 1.3.1.76, 2.1.1.107 | - | -
sirohydrochlorin ferrochelatase | Fe2+ + sirohydrochlorin -> 3 H+ + Siroheme | cytoplasm | 2.1.1.107, 1.3.1.76, 4.99.1.4 | - | -

Subsystem: Vitamin B12 metabolism